One subsystem of 59310.49 (emmamglass/ProbioticsAndWomensHealth), a genome-scale metabolic model of Streptococcus macedonicus: 36 reactions and 13 genes.
The model file names no subsystems; reactions are grouped by the subsystem or pathway that their identifiers have in BiGG, VMH, KEGG or MetaCyc, so a group may be only a fragment of its pathway.
The model names genes by KEGG entries, such as stb:SGPB_1540. These are probably homologs, not this organism's own genes.

1. (3R)-3-Hydroxypalmitoyl-[acyl-carrier-protein]:NADP+ oxidoreductase, EC 1.1.1.100, 2.3.1.85, 2.3.1.86
   R-3-hydroxypalmitoyl-acyl-carrierprotein- + NADP + 2 H+ ⇌ 3-oxohexadecanoyl-acp + NADPH  (cytosol)
   Genes: stb:SGPB_1540 or sga:GALLO_0339

2. 3-oxoacyl-[acyl-carrier-protein] synthase, EC 2.3.1.179, 2.3.1.180, 2.3.1.41
   Myristoyl-ACP + Malonyl-acyl-carrierprotein- ⇌ CO2 + 3-oxohexadecanoyl-acp + ACP  (cytosol)
   Genes: stb:SGPB_0293

3. Fatty-Acyl-Acp Hydrolase (N-C8:0), EC 3.1.2.-, 3.1.2.14
   Octanoyl-ACP + H2O ⇌ octanoate + ACP + H+  (cytosol)
   Genes: stb:SGPB_1351

4. Fatty-Acyl-Acp Hydrolase (N-C10:0), EC 3.1.2.-, 3.1.2.14
   Decanoyl-ACP + H2O ⇌ Decanoate + H+ + ACP  (cytosol)
   Genes: stb:SGPB_1351

5. 3.1.2.21-RXN, EC 3.1.2.14
   Dodecanoyl-ACP + H2O ⇌ ddca + H+ + ACP  (cytosol)
   Genes: stb:SGPB_1351

6. FabD, EC 2.3.1.39, 2.3.1.85, 2.3.1.86
   Malonyl-CoA + H+ + ACP ⇌ Malonyl-acyl-carrierprotein- + CoA  (cytosol)
   Genes: stb:SGPB_0291

7. 3-oxo-hexanoyl-[acyl-carrier protein] synthase, EC 2.3.1.179, 2.3.1.180, 2.3.1.41
   Butyryl-ACP + Malonyl-acyl-carrierprotein- ⇌ CO2 + 3-Oxohexanoyl-[acp] + ACP  (cytosol)
   Genes: stb:SGPB_0293

8. 3-Hydroxyhexanoyl-[Acyl-Carrier Protein] Reductase, EC 1.1.1.100, 2.3.1.85, 2.3.1.86
   D-3-Hydroxyhexanoyl-[acp] + NADP ⇌ 3-Oxohexanoyl-[acp] + NADPH  (cytosol)
   Genes: stb:SGPB_1540 or sga:GALLO_0339

9. 3-oxo-decanoyl-[acyl-carrier protein] synthase, EC 2.3.1.179, 2.3.1.180, 2.3.1.41
   Octanoyl-ACP + Malonyl-acyl-carrierprotein- ⇌ CO2 + 3-oxodecanoyl-acp + ACP  (cytosol)
   Genes: stb:SGPB_0293

10. (3R)-3-Hydroxydecanoyl-[acyl-carrier-protein]:NADP+ oxidoreductase, EC 1.1.1.100, 2.3.1.85, 2.3.1.86
   (R)-3-Hydroxydecanoyl-[acyl-carrier protein] + NADP ⇌ 3-oxodecanoyl-acp + NADPH + H+  (cytosol)
   Genes: stb:SGPB_1540 or sga:GALLO_0339

11. Beta-Ketoacyl-Acp Synthetase, EC 2.3.1.179, 2.3.1.180, 2.3.1.41
   Dodecanoyl-ACP + Malonyl-acyl-carrierprotein- ⇌ CO2 + 3-oxotetradecanoyl-acp + ACP  (cytosol)
   Genes: stb:SGPB_0293

12. 3-Oxo-Meristoyl-[Acyl-Carrier Protein] Reductase, EC 1.1.1.100, 2.3.1.85, 2.3.1.86
   HMA + NADP ⇌ 3-oxotetradecanoyl-acp + NADPH  (cytosol)
   Genes: stb:SGPB_1540 or sga:GALLO_0339

13. 3-oxo-octanoyl-[acyl-carrier protein] synthase, EC 2.3.1.179, 2.3.1.180, 2.3.1.41
   Hexanoyl-ACP + H+ + Malonyl-acyl-carrierprotein- ⇌ CO2 + 3-oxooctanoyl-acp + ACP  (cytosol)
   Genes: stb:SGPB_0293

14. (3R)-3-Hydroxyoctanoyl-[acyl-carrier-protein]:NADP+ oxidoreductase, EC 1.1.1.100, 2.3.1.85, 2.3.1.86
   (R)-3-Hydroxyoctanoyl-[acyl-carrier protein] + NADP ⇌ 3-oxooctanoyl-acp + NADPH + H+  (cytosol)
   Genes: stb:SGPB_1540 or sga:GALLO_0339

15. Acetoacetyl-[Acyl-Carrier Protein] Synthase, EC 2.3.1.179, 2.3.1.180, 2.3.1.41
   Acetyl-ACP + Malonyl-acyl-carrierprotein- ⇌ CO2 + Acetoacetyl-ACP + ACP  (cytosol)
   Genes: stb:SGPB_0293

16. (3R)-3-Hydroxybutanoyl-[acyl-carrier protein]:NADP+ oxidoreductase, EC 1.1.1.100, 2.3.1.85, 2.3.1.86
   (R)-3-Hydroxybutanoyl-[acyl-carrier protein] + NADP ⇌ Acetoacetyl-ACP + NADPH  (cytosol)
   Genes: stb:SGPB_1540 or sga:GALLO_0339

17. 3-oxo-dodecanoyl-[acyl-carrier protein] synthase, EC 2.3.1.179, 2.3.1.180, 2.3.1.41
   Decanoyl-ACP + Malonyl-acyl-carrierprotein- ⇌ CO2 + 3-oxododecanoyl-acp + ACP  (cytosol)
   Genes: stb:SGPB_0293

18. 3-Oxo-Dodecanoyl-[Acyl-Carrier Protein] Reductase, EC 1.1.1.100, 2.3.1.85, 2.3.1.86
   D-3-Hydroxydodecanoyl-[acp] + NADP ⇌ 3-oxododecanoyl-acp + NADPH  (cytosol)
   Genes: stb:SGPB_1540 or sga:GALLO_0339

19. 3-Oxoacyl-[Acyl-Carrier-Protein] Synthase Homolog, EC 2.3.1.-, 2.3.1.179, 2.3.1.41
   hexadecanoyl-acp + H+ + Malonyl-acyl-carrierprotein- ⇌ 3-Oxostearoyl-[acp] + CO2 + ACP  (cytosol)
   Genes: stb:SGPB_0293

20. ACCOACr, EC 6.4.1.2
   ATP + Acetyl-CoA + H2CO3 → ADP + Phosphate + H+ + Malonyl-CoA  (cytosol)
   Genes: stb:SGPB_0297 or sga:GALLO_0341 or stb:SGPB_0296 or stb:SGPB_0298

21. Acyl-Coenzyme A Ligase, EC 6.2.1.3
   Palmitate + ATP + CoA → Palmitoyl-CoA + PPi + AMP + H+  (cytosol)
   Genes: bgm:CAL15_20670

22. 2enoyl-acp reductase (c4:0), EC 1.3.1.9, 2.3.1.86
   NAD + Butyryl-ACP ⇌ But-2-enoyl-[acyl-carrier protein] + NADH + 2 H+  (cytosol)
   Genes: stb:SGPB_0290

23. Crotonoyl-[Acyl-Carrier-Protein] Hydratase, EC 4.2.1.58
   (R)-3-Hydroxybutanoyl-[acyl-carrier protein] ⇌ H2O + But-2-enoyl-[acyl-carrier protein]  (cytosol)
   Genes: sga:GALLO_0342

24. C-acyltransferase(decarboxylating, oxoacyl- and enoyl-reducing), EC 1.3.1.9, 2.3.1.86
   NAD + Myristoyl-ACP ⇌ (2E)-Tetradecenoyl-[acp] + NADH + 2 H+  (cytosol)
   Genes: stb:SGPB_0290

25. Fatty-Acid Synthase, EC 2.3.1.85, 2.3.1.86, 4.2.1.59
   HMA ⇌ H2O + (2E)-Tetradecenoyl-[acp]  (cytosol)
   Genes: sga:GALLO_0342

26. Trans Dodec-2-Enoyl-[Acp] Reductase, EC 1.3.1.9, 2.3.1.86
   NAD + Dodecanoyl-ACP ⇌ (2E)-Dodecenoyl-[acp] + NADH + 2 H+  (cytosol)
   Genes: stb:SGPB_0290

27. Fatty-Acid Synthase, EC 2.3.1.85, 2.3.1.86, 4.2.1.58
   D-3-Hydroxydodecanoyl-[acp] ⇌ H2O + (2E)-Dodecenoyl-[acp]  (cytosol)
   Genes: sga:GALLO_0342

28. 2enoyl-acp reductase (c16:0), EC 1.3.1.9, 2.3.1.86
   NAD + hexadecanoyl-acp ⇌ (2E)-Hexadecenoyl-[acp] + NADH + H+  (cytosol)
   Genes: stb:SGPB_0290

29. Fatty-Acid Synthase, EC 2.3.1.85, 2.3.1.86, 4.2.1.61
   2 H+ + R-3-hydroxypalmitoyl-acyl-carrierprotein- ⇌ H2O + (2E)-Hexadecenoyl-[acp]  (cytosol)
   Genes: sga:GALLO_0342

30. Trans Oct-2-Enoyl-[Acp] Reductase, EC 1.3.1.9, 2.3.1.86
   NAD + Octanoyl-ACP ⇌ (2E)-Octenoyl-[acp] + NADH + H+  (cytosol)
   Genes: stb:SGPB_0290

31. Fatty-Acid Synthase, EC 2.3.1.85, 2.3.1.86, 4.2.1.58
   (R)-3-Hydroxyoctanoyl-[acyl-carrier protein] ⇌ H2O + (2E)-Octenoyl-[acp]  (cytosol)
   Genes: sga:GALLO_0342

32. 2enoyl-acp reductase (c10:0), EC 1.3.1.9, 2.3.1.86
   NAD + Decanoyl-ACP ⇌ (2E)-Decenoyl-[acp] + NADH + 2 H+  (cytosol)
   Genes: stb:SGPB_0290

33. Fatty-Acid Synthase, EC 2.3.1.85, 2.3.1.86, 4.2.1.58
   (R)-3-Hydroxydecanoyl-[acyl-carrier protein] ⇌ H2O + H+ + (2E)-Decenoyl-[acp]  (cytosol)
   Genes: sga:GALLO_0342

34. decenoyl-[acyl-carrier-protein] delta2-trans-delta3-cis-isomerase, EC 5.3.3.14
   (2E)-Decenoyl-[acp] ⇌ cis-3-Decenoyl-[acyl-carrier protein]  (cytosol)
   Genes: stb:SGPB_0286

35. Trans Hex-2-Enoyl-[Acp]-Reductase, EC 1.3.1.9, 2.3.1.86
   NAD + Hexanoyl-ACP ⇌ (2E)-Hexenoyl-[acp] + NADH + H+  (cytosol)
   Genes: stb:SGPB_0290

36. Fatty-Acid Synthase, EC 2.3.1.85, 2.3.1.86, 4.2.1.58
   D-3-Hydroxyhexanoyl-[acp] ⇌ H2O + (2E)-Hexenoyl-[acp]  (cytosol)
   Genes: sga:GALLO_0342

Subsystem: Fatty acid biosynthesis